AGORA2 Helicobacter pylori PeCan4: Glycolysis/gluconeogenesis
Organism: Helicobacter pylori PeCan4
21 reactions and 20 genes.
Reactions are grouped by the subsystem they have in other AGORA2 strains.

1. Acetyl Coenzyme A Synthetase (ACS), EC 6.2.1.1
   Acetate + ATP + CoA => Acetyl-CoA + AMP + Diphosphate  (cytoplasm)
   Genes: WP_001175383.1 or HPPC_RS01975

2. pyruvate dehydrogenase (dihydrolipoamide) reversible (PDHbr), EC 2.3.1.12
   S-Acetyldihydrolipoamide + CoA <=> Acetyl-CoA + dihydrolipoamide  (cytoplasm)

3. pyruvate dehydrogenase (dihydrolipoamide dehydrogenase) (PDHc), EC 1.8.1.4
   dihydrolipoamide + NAD+ => H+ + lipoamide + NADH  (cytoplasm)

4. pyruvate dehydrogenase (lipoamide) (PDHa), EC 1.2.4.1
   H+ + lipoamide + Pyruvate => S-Acetyldihydrolipoamide + CO2  (cytoplasm)

5. alcohol dehydrogenase (ethanol) (ALCD2x), EC 1.1.1.1, 1.1.1.71
   Ethanol + NAD+ <=> Acetaldehyde + H+ + NADH  (cytoplasm)
   Genes: HPPC_RS05185 or HPPC_RS05185

6. Enolase (ENO), EC 4.2.1.11
   D-Glycerate 2-phosphate <=> H2O + Phosphoenolpyruvate  (cytoplasm)
   Genes: 765963.4.163_3.peg

7. Fructose-Bisphosphate Aldolase (FBA), EC 4.1.2.13
   D-Fructose 1,6-bisphosphate <=> Dihydroxyacetone phosphate + Glyceraldehyde 3-phosphate  (cytoplasm)
   Genes: 765963.4.185_5.peg

8. Triose-Phosphate Isomerase (TPI), EC 5.3.1.1
   Dihydroxyacetone phosphate <=> Glyceraldehyde 3-phosphate  (cytoplasm)
   Genes: 765963.4.201_45.peg

9. Glyceraldehyde-3-Phosphate Dehydrogenase (GAPD), EC 1.2.1.12, 1.2.1.59
   Glyceraldehyde 3-phosphate + NAD+ + phosphate <=> 3-Phospho-D-glyceroyl phosphate + H+ + NADH  (cytoplasm)
   Genes: 765963.4.1342_11.peg or 765963.4.940_11.peg

10. Diphosphoglyceromutase (DPGM), EC 5.4.2.4
   3-Phospho-D-glyceroyl phosphate <=> 2,3-bisphosphonato-D-glycerate(5-) + H+  (cytoplasm)
   Genes: HPPC_RS06080

11. Phosphoglycerate Kinase (PGK), EC 2.7.2.3
   3-Phospho-D-glycerate + ATP <=> 3-Phospho-D-glyceroyl phosphate + ADP  (cytoplasm)
   Genes: 765963.4.1341_30.peg

12. Fructose-Bisphosphatase (FBP), EC 3.1.3.11
   D-Fructose 1,6-bisphosphate + H2O => D-Fructose 6-phosphate + phosphate  (cytoplasm)
   Genes: 765963.4.1543_8.peg

13. beta-D-Glucose 6-phosphate ketol-isomerase (G6PI3), EC 5.3.1.9
   beta-D-glucose 6-phosphate <=> D-Fructose 6-phosphate  (cytoplasm)
   Genes: WP_000957582.1 or HPPC_RS05495

14. Glucose-6-Phosphate Isomerase (PGI), EC 5.3.1.9
   D-Glucose 6-phosphate <=> D-Fructose 6-phosphate  (cytoplasm)
   Genes: 765963.4.1154_27.peg

15. Hexokinase (D-Glucose:ATP) (HEX1), EC 2.7.1.1, 2.7.1.2
   ATP + D-glucose => ADP + D-Glucose 6-phosphate + H+  (cytoplasm)
   Genes: WP_001126865.1 or HPPC_RS05180

16. alpha-D-Glucose 6-phosphate ketol-isomerase (G6PI), EC 5.3.1.9
   D-Glucose 6-phosphate <=> beta-D-glucose 6-phosphate  (cytoplasm)
   Genes: HPPC_RS05495 or WP_000957582.1

17. Phosphoglucomutase (PGMT), EC 5.4.2.2, 5.4.2.5, 5.4.2.8
   D-Glucose 1-phosphate <=> D-Glucose 6-phosphate  (cytoplasm)
   Genes: HPPC_RS06080

18. ATPD-glucose 6-phosphotransferase (HEXb), EC 2.7.1.1
   ATP + beta D-glucose => ADP + beta-D-glucose 6-phosphate + H+  (cytoplasm)
   Genes: WP_001126865.1 or HPPC_RS05180

19. Phosphofructokinase (PFK_2), EC 2.7.1.11
   ATP + D-Tagatose 6-phosphate => ADP + H+ + D-Tagatose 1,6-biphosphate  (cytoplasm)
   Genes: WP_000150041.1

20. Phosphoglycerate Mutase (PGM), EC 5.4.2.1, 5.4.2.11, 5.4.2.12
   D-Glycerate 2-phosphate <=> 3-Phospho-D-glycerate  (cytoplasm)
   Genes: 765963.4.1000_34.peg

21. phosphoenolpyruvate synthase (PPS), EC 2.7.9.2
   ATP + H2O + Pyruvate => AMP + 2 H+ + Phosphoenolpyruvate + phosphate  (cytoplasm)
   Genes: WP_001269076.1 or HPPC_RS00605

Genes: WP_001175383.1, HPPC_RS01975, HPPC_RS05185, HPPC_RS06080, 765963.4.163_3.peg, 765963.4.185_5.peg, 765963.4.1543_8.peg, HPPC_RS05495, WP_000957582.1, 765963.4.1342_11.peg, 765963.4.940_11.peg, WP_001126865.1, HPPC_RS05180, WP_000150041.1, 765963.4.1154_27.peg, 765963.4.1341_30.peg, 765963.4.1000_34.peg, WP_001269076.1, HPPC_RS00605, 765963.4.201_45.peg